A KEGG organism pathway
Organism: Aureimonas sp. AU20 (Prokaryotes > Bacteria > Alphaproteobacteria > Aureimonas)
The steps and any description are KEGG's general ones. This genome's genes are matched to them by orthology.

Reaction sequence 1 (genes listed for only part of it)
Step 1: Acetyl-CoA => Pyruvate. Reaction R01196 or R10866. No gene is listed for this step.
Step 2: Pyruvate => Phosphoenolpyruvate. ATP + Pyruvate + Orthophosphate <=> AMP + Phosphoenolpyruvate + Diphosphate (R00206, EC 2.7.9.1). Catalysed by pyruvate, orthophosphate dikinase: M673_09800.
Step 3: Phosphoenolpyruvate => Oxaloacetate. Reaction R00345. No gene is listed for this step.
Alternative to steps 2-3: Pyruvate => Oxaloacetate. ATP + Pyruvate + HCO3- <=> ADP + Orthophosphate + Oxaloacetate (R00344, EC 6.4.1.1). Catalysed by pyruvate carboxylase: M673_07490.
Step 4: Oxaloacetate => (S)-Malate. (S)-Malate + NAD+ <=> Oxaloacetate + NADH + H+ (R00342, EC 1.1.1.37). Catalysed by malate dehydrogenase: M673_09125.
Step 5: (S)-Malate <=> Fumarate. (S)-Malate <=> Fumarate + H2O (R01082, EC 4.2.1.2). Catalysed by fumarate hydratase, class I: M673_04155; fumarate hydratase, class II: fumC (M673_06485), M673_22645.
Step 6: Fumarate <=> Succinate. Quinone + Succinate <=> Hydroquinone + Fumarate (R02164, EC 1.3.5.1). Catalysed by succinate dehydrogenase flavoprotein subunit: M673_01425; succinate dehydrogenase iron-sulfur subunit: sdhB (M673_01410); succinate dehydrogenase cytochrome b subunit: M673_01435; succinate dehydrogenase membrane anchor subunit: M673_01430.
Step 7: Succinate => Succinyl-CoA. ATP + Succinate + CoA <=> ADP + Orthophosphate + Succinyl-CoA (R00405, EC 6.2.1.5). Catalysed by succinyl-CoA synthetase alpha subunit: M673_02450; succinyl-CoA synthetase beta subunit: sucC (M673_02445).
Step 8: Succinyl-CoA => 2-Oxoglutarate. Reaction R01197. No gene is listed for this step.
Step 9: 2-Oxoglutarate => Isocitrate. Isocitrate + NADP+ <=> 2-Oxoglutarate + CO2 + NADPH + H+ (R00267, EC 1.1.1.42). Catalysed by isocitrate dehydrogenase: M673_10425.
Step 10: Isocitrate => cis-Aconitate. Isocitrate <=> cis-Aconitate + H2O (R01900, EC 4.2.1.3). Catalysed by aconitate hydratase: M673_03070.
Step 11: cis-Aconitate => Citrate. Citrate <=> cis-Aconitate + H2O (R01325, EC 4.2.1.3). Catalysed by aconitate hydratase: M673_03070.
Step 12: Citrate => (3S)-Citryl-CoA. Reaction R01322. No gene is listed for this step.
Step 13: (3S)-Citryl-CoA => Oxaloacetate + Acetyl-CoA. Reaction R00354. No gene is listed for this step.

Further reactions
Acetyl-CoA => Malonyl-CoA. ATP + Acetyl-CoA + HCO3- <=> ADP + Orthophosphate + Malonyl-CoA (R00742, EC 6.4.1.2). Catalysed by acetyl-CoA carboxylase, biotin carboxylase subunit: M673_11580, M673_22900; acetyl-CoA carboxylase carboxyl transferase subunit alpha: M673_16575; acetyl-CoA carboxylase carboxyl transferase subunit beta: M673_00135; acetyl-CoA carboxylase biotin carboxyl carrier protein: M673_11575, M673_22905.
(S)-Methylmalonyl-CoA => (R)-Methylmalonyl-CoA. (R)-Methylmalonyl-CoA <=> (S)-Methylmalonyl-CoA (R02765, EC 5.1.99.1). Catalysed by methylmalonyl-CoA/ethylmalonyl-CoA epimerase: M673_22595.
(R)-Methylmalonyl-CoA <=> Succinyl-CoA (R00833, EC 5.4.99.2). Catalysed by methylmalonyl-CoA mutase: M673_22590.
Acetoacetyl-CoA => Acetyl-CoA. 2 Acetyl-CoA <=> CoA + Acetoacetyl-CoA (R00238, EC 2.3.1.9). Catalysed by acetyl-CoA C-acetyltransferase: M673_05585, M673_09570, M673_14385, M673_22565.
Formate + Tetrahydrofolate => 10-Formyltetrahydrofolate. Tetrahydrofolate + Formate + ATP <=> ADP + Orthophosphate + 10-Formyltetrahydrofolate (R00943, EC 6.3.4.3). Catalysed by formate--tetrahydrofolate ligase: M673_08290.
10-Formyltetrahydrofolate => 5,10-Methenyltetrahydrofolate. 5,10-Methenyltetrahydrofolate + H2O <=> 10-Formyltetrahydrofolate + H+ (R01655, EC 3.5.4.9). Catalysed by methylenetetrahydrofolate dehydrogenase (NADP+) / methenyltetrahydrofolate cyclohydrolase: M673_03475.
5,10-Methenyltetrahydrofolate => 5,10-Methylenetetrahydrofolate. 5,10-Methylenetetrahydrofolate + NADP+ <=> 5,10-Methenyltetrahydrofolate + NADPH (R01220, EC 1.5.1.5). Catalysed by methylenetetrahydrofolate dehydrogenase (NADP+) / methenyltetrahydrofolate cyclohydrolase: M673_03475.
5,10-Methylenetetrahydrofolate => 5-Methyltetrahydrofolate. 5-Methyltetrahydrofolate + NAD+ <=> 5,10-Methylenetetrahydrofolate + NADH + H+ (R07168, EC 1.5.1.54). Catalysed by methylenetetrahydrofolate reductase (NADH): M673_09490.
Acetate => Acetyl-CoA. ATP + Acetate + CoA <=> AMP + Diphosphate + Acetyl-CoA (R00235, EC 6.2.1.1). Catalysed by acetyl-CoA synthetase: M673_02270, M673_22575.

The pathway described above: Carbon fixation pathways in prokaryotes - Aureimonas sp. AU20
KEGG pathway aua00720
Class: Metabolism > Energy metabolism
